Thiobacillus_denitrificans_ATCC_25259_SEED_model (yw595/SEED): Reactions with no subsystem (part 2 of 3)
Organism: Thiobacillus denitrificans ATCC 25259
542 reactions and 218 genes.

- H+ + Malonyl-acyl-carrierprotein- + 9-methyl-decanoyl-ACP → CO2 + ACP + 11-methyl-3-oxo-dodecanoyl-ACP in the cytosol. 9-methyl-decanoyl-ACP:malonyl-[acyl-carrier-protein] C-acyltransferase (decarboxylating) (EC 2.3.1.0), encoded by peg.1547 and peg.1550.
- NADPH + H+ + 11-methyl-3-oxo-dodecanoyl-ACP ⇌ NADP + 11-methyl-3-hydroxy-dodecanoyl-ACP in the cytosol. 11-methyl-3-oxo-dodecanoyl-ACP:NADP+ oxidoreductase (EC 1.1.1.0), encoded by (peg.1548) or (peg.1983).
- 11-methyl-3-hydroxy-dodecanoyl-ACP ⇌ H2O + 11-methyl-trans-dodec-2-enoyl-ACP in the cytosol. 11-methyl-3-hydroxy-dodecanoyl-ACP hydro-lyase (EC 4.2.1.0), encoded by peg.103.
- NADH + H+ + 11-methyl-trans-dodec-2-enoyl-ACP → NAD + 11-methyl-dodecanoyl-ACP in the cytosol. 11-methyl-trans-dodec-2-enoyl-ACP:NAD+ oxidoreductase (A-specific) (EC 1.3.1.0), encoded by peg.1769.
- H+ + Malonyl-acyl-carrierprotein- + 11-methyl-dodecanoyl-ACP → CO2 + ACP + 13-methyl-3-oxo-tetra-decanoyl-ACP in the cytosol. 11-methyl-dodecanoyl-ACP:malonyl-[acyl-carrier-protein] C-acyltransferase (decarboxylating) (EC 2.3.1.0), encoded by peg.1547 and peg.1550.
- NADPH + H+ + 13-methyl-3-oxo-tetra-decanoyl-ACP ⇌ NADP + 13-methyl-3-hydroxy-tetra-decanoyl-ACP in the cytosol. 13-methyl-3-oxo-tetra-decanoyl-ACP:NADP+ oxidoreductase (EC 1.1.1.0), encoded by (peg.1548) or (peg.1983).
- 13-methyl-3-hydroxy-tetra-decanoyl-ACP ⇌ H2O + 13-methyl-trans-tetra-dec-2-enoyl-ACP in the cytosol. 13-methyl-3-hydroxy-tetra-decanoyl-ACP hydro-lyase (EC 4.2.1.0), encoded by peg.103.
- NADH + H+ + 13-methyl-trans-tetra-dec-2-enoyl-ACP → NAD + 13-methyl-tetra-decanoyl-ACP in the cytosol. 13-methyl-trans-tetra-dec-2-enoyl-ACP:NAD+ oxidoreductase (A-specific) (EC 1.3.1.0), encoded by peg.1769.
- H+ + Malonyl-acyl-carrierprotein- + 13-methyl-tetra-decanoyl-ACP → CO2 + ACP + 15-methyl-3-oxo-hexa-decanoyl-ACP in the cytosol. 13-methyl-tetra-decanoyl-ACP:malonyl-[acyl-carrier-protein] C-acyltransferase (decarboxylating) (EC 2.3.1.0), encoded by peg.1547 and peg.1550.
- NADPH + H+ + 15-methyl-3-oxo-hexa-decanoyl-ACP ⇌ NADP + 15-methyl-3-hydroxy-hexa-decanoyl-ACP in the cytosol. 15-methyl-3-oxo-hexa-decanoyl-ACP:NADP+ oxidoreductase (EC 1.1.1.0), encoded by (peg.1548) or (peg.1983).
- 15-methyl-3-hydroxy-hexa-decanoyl-ACP ⇌ H2O + 15-methyl-trans-hexa-dec-2-enoyl-ACP in the cytosol. 15-methyl-3-hydroxy-hexa-decanoyl-ACP hydro-lyase (EC 4.2.1.0), encoded by peg.103.
- NADH + H+ + 15-methyl-trans-hexa-dec-2-enoyl-ACP → NAD + 15-methyl-hexa-decanoyl-ACP in the cytosol. 15-methyl-trans-hexa-dec-2-enoyl-ACP:NAD+ oxidoreductase (A-specific) (EC 1.3.1.0), encoded by peg.1769.
- NADPH + H+ + 4-methyl-3-oxo-hexanoyl-ACP ⇌ NADP + 4-methyl-3-hydroxy-hexanoyl-ACP in the cytosol. 4-methyl-3-oxo-hexanoyl-ACP:NADP+ oxidoreductase (EC 1.1.1.0), encoded by (peg.1548) or (peg.1983).
- 4-methyl-3-hydroxy-hexanoyl-ACP ⇌ H2O + 4-methyl-trans-hex-2-enoyl-ACP in the cytosol. 4-methyl-3-hydroxy-hexanoyl-ACP hydro-lyase (EC 4.2.1.0), encoded by peg.103.
- NADH + H+ + 4-methyl-trans-hex-2-enoyl-ACP → NAD + 4-methyl-hexanoyl-ACP in the cytosol. 4-methyl-trans-hex-2-enoyl-ACP:NAD+ oxidoreductase (A-specific) (EC 1.3.1.0), encoded by peg.1769.
- H+ + Malonyl-acyl-carrierprotein- + 4-methyl-hexanoyl-ACP → CO2 + ACP + 6-methyl-3-oxo-octanoyl-ACP in the cytosol. 4-methyl-hexanoyl-ACP:malonyl-[acyl-carrier-protein] C-acyltransferase (decarboxylating) (EC 2.3.1.0), encoded by peg.1547 and peg.1550.
- NADPH + H+ + 6-methyl-3-oxo-octanoyl-ACP ⇌ NADP + 6-methyl-3-hydroxy-octanoyl-ACP in the cytosol. 6-methyl-3-oxo-octanoyl-ACP:NADP+ oxidoreductase (EC 1.1.1.0), encoded by (peg.1548) or (peg.1983).
- 6-methyl-3-hydroxy-octanoyl-ACP ⇌ H2O + 6-methyl-trans-oct-2-enoyl-ACP in the cytosol. 6-methyl-3-hydroxy-octanoyl-ACP hydro-lyase (EC 4.2.1.0), encoded by peg.103.
- NADH + H+ + 6-methyl-trans-oct-2-enoyl-ACP → NAD + 6-methyl-octanoyl-ACP in the cytosol. 6-methyl-trans-oct-2-enoyl-ACP:NAD+ oxidoreductase (A-specific) (EC 1.3.1.0), encoded by peg.1769.
- H+ + Malonyl-acyl-carrierprotein- + 6-methyl-octanoyl-ACP → CO2 + ACP + 8-methyl-3-oxo-decanoyl-ACP in the cytosol. 6-methyl-octanoyl-ACP:malonyl-[acyl-carrier-protein] C-acyltransferase (decarboxylating) (EC 2.3.1.0), encoded by peg.1547 and peg.1550.
- NADPH + H+ + 8-methyl-3-oxo-decanoyl-ACP ⇌ NADP + 8-methyl-3-hydroxy-decanoyl-ACP in the cytosol. 8-methyl-3-oxo-decanoyl-ACP:NADP+ oxidoreductase (EC 1.1.1.0), encoded by (peg.1548) or (peg.1983).
- 8-methyl-3-hydroxy-decanoyl-ACP ⇌ H2O + 8-methyl-trans-dec-2-enoyl-ACP in the cytosol. 8-methyl-3-hydroxy-decanoyl-ACP hydro-lyase (EC 4.2.1.0), encoded by peg.103.
- NADH + H+ + 8-methyl-trans-dec-2-enoyl-ACP → NAD + 8-methyl-decanoyl-ACP in the cytosol. 8-methyl-trans-dec-2-enoyl-ACP:NAD+ oxidoreductase (A-specific) (EC 1.3.1.0), encoded by peg.1769.
- H+ + Malonyl-acyl-carrierprotein- + 8-methyl-decanoyl-ACP → CO2 + ACP + 10-methyl-3-oxo-dodecanoyl-ACP in the cytosol. 8-methyl-decanoyl-ACP:malonyl-[acyl-carrier-protein] C-acyltransferase (decarboxylating) (EC 2.3.1.0), encoded by peg.1547 and peg.1550.
- NADPH + H+ + 10-methyl-3-oxo-dodecanoyl-ACP ⇌ NADP + 10-methyl-3-hydroxy-dodecanoyl-ACP in the cytosol. 10-methyl-3-oxo-dodecanoyl-ACP:NADP+ oxidoreductase (EC 1.1.1.0), encoded by (peg.1548) or (peg.1983).
- 10-methyl-3-hydroxy-dodecanoyl-ACP ⇌ H2O + 10-methyl-trans-dodec-2-enoyl-ACP in the cytosol. 10-methyl-3-hydroxy-dodecanoyl-ACP hydro-lyase (EC 4.2.1.0), encoded by peg.103.
- NADH + H+ + 10-methyl-trans-dodec-2-enoyl-ACP → NAD + 10-methyl-dodecanoyl-ACP in the cytosol. 10-methyl-trans-dodec-2-enoyl-ACP:NAD+ oxidoreductase (A-specific) (EC 1.3.1.0), encoded by peg.1769.
- H+ + Malonyl-acyl-carrierprotein- + 10-methyl-dodecanoyl-ACP → CO2 + ACP + 12-methyl-3-oxo-tetra-decanoyl-ACP in the cytosol. 10-methyl-dodecanoyl-ACP:malonyl-[acyl-carrier-protein] C-acyltransferase (decarboxylating) (EC 2.3.1.0), encoded by peg.1547 and peg.1550.
- NADPH + H+ + 12-methyl-3-oxo-tetra-decanoyl-ACP ⇌ NADP + 12-methyl-3-hydroxy-tetra-decanoyl-ACP in the cytosol. 12-methyl-3-oxo-tetra-decanoyl-ACP:NADP+ oxidoreductase (EC 1.1.1.0), encoded by (peg.1548) or (peg.1983).
- 12-methyl-3-hydroxy-tetra-decanoyl-ACP ⇌ H2O + 12-methyl-trans-tetra-dec-2-enoyl-ACP in the cytosol. 12-methyl-3-hydroxy-tetra-decanoyl-ACP hydro-lyase (EC 4.2.1.0), encoded by peg.103.
- NADH + H+ + 12-methyl-trans-tetra-dec-2-enoyl-ACP → NAD + 12-methyl-tetra-decanoyl-ACP in the cytosol. 12-methyl-trans-tetra-dec-2-enoyl-ACP:NAD+ oxidoreductase (A-specific) (EC 1.3.1.0), encoded by peg.1769.
- H+ + Malonyl-acyl-carrierprotein- + 12-methyl-tetra-decanoyl-ACP → CO2 + ACP + 14-methyl-3-oxo-hexa-decanoyl-ACP in the cytosol. 12-methyl-tetra-decanoyl-ACP:malonyl-[acyl-carrier-protein] C-acyltransferase (decarboxylating) (EC 2.3.1.0), encoded by peg.1547 and peg.1550.
- NADPH + H+ + 14-methyl-3-oxo-hexa-decanoyl-ACP ⇌ NADP + 14-methyl-3-hydroxy-hexa-decanoyl-ACP in the cytosol. 14-methyl-3-oxo-hexa-decanoyl-ACP:NADP+ oxidoreductase (EC 1.1.1.0), encoded by (peg.1548) or (peg.1983).
- 14-methyl-3-hydroxy-hexa-decanoyl-ACP ⇌ H2O + 14-methyl-trans-hexa-dec-2-enoyl-ACP in the cytosol. 14-methyl-3-hydroxy-hexa-decanoyl-ACP hydro-lyase (EC 4.2.1.0), encoded by peg.103.
- NADH + H+ + 14-methyl-trans-hexa-dec-2-enoyl-ACP → NAD + 14-methyl-hexa-decanoyl-ACP in the cytosol. 14-methyl-trans-hexa-dec-2-enoyl-ACP:NAD+ oxidoreductase (A-specific) (EC 1.3.1.0), encoded by peg.1769.
- NADPH + H+ + 4-methyl-3-oxo-pentanoyl-ACP ⇌ NADP + 4-methyl-3-hydroxy-pentanoyl-ACP in the cytosol. 4-methyl-3-oxo-pentanoyl-ACP:NADP+ oxidoreductase (EC 1.1.1.0), encoded by (peg.1548) or (peg.1983).
- 4-methyl-3-hydroxy-pentanoyl-ACP ⇌ H2O + 4-methyl-trans-pent-2-enoyl-ACP in the cytosol. 4-methyl-3-hydroxy-pentanoyl-ACP hydro-lyase (EC 4.2.1.0), encoded by peg.103.
- NADH + H+ + 4-methyl-trans-pent-2-enoyl-ACP → NAD + 4-methyl-pentanoyl-ACP in the cytosol. 4-methyl-trans-pent-2-enoyl-ACP:NAD+ oxidoreductase (A-specific) (EC 1.3.1.0), encoded by peg.1769.
- H+ + Malonyl-acyl-carrierprotein- + 4-methyl-pentanoyl-ACP → CO2 + ACP + 6-methyl-3-oxo-heptanoyl-ACP in the cytosol. 4-methyl-pentanoyl-ACP:malonyl-[acyl-carrier-protein] C-acyltransferase (decarboxylating) (EC 2.3.1.0), encoded by peg.1547 and peg.1550.
- NADPH + H+ + 6-methyl-3-oxo-heptanoyl-ACP ⇌ NADP + 6-methyl-3-hydroxy-heptanoyl-ACP in the cytosol. 6-methyl-3-oxo-heptanoyl-ACP:NADP+ oxidoreductase (EC 1.1.1.0), encoded by (peg.1548) or (peg.1983).
- 6-methyl-3-hydroxy-heptanoyl-ACP ⇌ H2O + 6-methyl-trans-hept-2-enoyl-ACP in the cytosol. 6-methyl-3-hydroxy-heptanoyl-ACP hydro-lyase (EC 4.2.1.0), encoded by peg.103.
- NADH + H+ + 6-methyl-trans-hept-2-enoyl-ACP → NAD + 6-methyl-heptanoyl-ACP in the cytosol. 6-methyl-trans-hept-2-enoyl-ACP:NAD+ oxidoreductase (A-specific) (EC 1.3.1.0), encoded by peg.1769.
- H+ + Malonyl-acyl-carrierprotein- + 6-methyl-heptanoyl-ACP → CO2 + ACP + 8-methyl-3-oxo-nonanoyl-ACP in the cytosol. 6-methyl-heptanoyl-ACP:malonyl-[acyl-carrier-protein] C-acyltransferase (decarboxylating) (EC 2.3.1.0), encoded by peg.1547 and peg.1550.
- NADPH + H+ + 8-methyl-3-oxo-nonanoyl-ACP ⇌ NADP + 8-methyl-3-hydroxy-nonanoyl-ACP in the cytosol. 8-methyl-3-oxo-nonanoyl-ACP:NADP+ oxidoreductase (EC 1.1.1.0), encoded by (peg.1548) or (peg.1983).
- 8-methyl-3-hydroxy-nonanoyl-ACP ⇌ H2O + 8-methyl-trans-non-2-enoyl-ACP in the cytosol. 8-methyl-3-hydroxy-nonanoyl-ACP hydro-lyase (EC 4.2.1.0), encoded by peg.103.
- NADH + H+ + 8-methyl-trans-non-2-enoyl-ACP → NAD + 8-methyl-nonanoyl-ACP in the cytosol. 8-methyl-trans-non-2-enoyl-ACP:NAD+ oxidoreductase (A-specific) (EC 1.3.1.0), encoded by peg.1769.
- H+ + Malonyl-acyl-carrierprotein- + 8-methyl-nonanoyl-ACP → CO2 + ACP + 10-methyl-3-oxo-undecanoyl-ACP in the cytosol. 8-methyl-nonanoyl-ACP:malonyl-[acyl-carrier-protein] C-acyltransferase (decarboxylating) (EC 2.3.1.0), encoded by peg.1547 and peg.1550.
- NADPH + H+ + 10-methyl-3-oxo-undecanoyl-ACP ⇌ NADP + 10-methyl-3-hydroxy-undecanoyl-ACP in the cytosol. 10-methyl-3-oxo-undecanoyl-ACP:NADP+ oxidoreductase (EC 1.1.1.0), encoded by (peg.1548) or (peg.1983).
- 10-methyl-3-hydroxy-undecanoyl-ACP ⇌ H2O + 10-methyl-trans-undec-2-enoyl-ACP in the cytosol. 10-methyl-3-hydroxy-undecanoyl-ACP hydro-lyase (EC 4.2.1.0), encoded by peg.103.
- NADH + H+ + 10-methyl-trans-undec-2-enoyl-ACP → NAD + 10-methyl-undecanoyl-ACP in the cytosol. 10-methyl-trans-undec-2-enoyl-ACP:NAD+ oxidoreductase (A-specific) (EC 1.3.1.0), encoded by peg.1769.
- H+ + Malonyl-acyl-carrierprotein- + 10-methyl-undecanoyl-ACP → CO2 + ACP + 12-methyl-3-oxo-tridecanoyl-ACP in the cytosol. 10-methyl-undecanoyl-ACP:malonyl-[acyl-carrier-protein] C-acyltransferase (decarboxylating) (EC 2.3.1.0), encoded by peg.1547 and peg.1550.
- NADPH + H+ + 12-methyl-3-oxo-tridecanoyl-ACP ⇌ NADP + 12-methyl-3-hydroxy-tridecanoyl-ACP in the cytosol. 12-methyl-3-oxo-tridecanoyl-ACP:NADP+ oxidoreductase (EC 1.1.1.0), encoded by (peg.1548) or (peg.1983).
- 12-methyl-3-hydroxy-tridecanoyl-ACP ⇌ H2O + 12-methyl-trans-tridec-2-enoyl-ACP in the cytosol. 12-methyl-3-hydroxy-tridecanoyl-ACP hydro-lyase (EC 4.2.1.0), encoded by peg.103.
- NADH + H+ + 12-methyl-trans-tridec-2-enoyl-ACP → NAD + 12-methyl-tridecanoyl-ACP in the cytosol. 12-methyl-trans-tridec-2-enoyl-ACP:NAD+ oxidoreductase (A-specific) (EC 1.3.1.0), encoded by peg.1769.
- H+ + Malonyl-acyl-carrierprotein- + 12-methyl-tridecanoyl-ACP → CO2 + ACP + 14-methyl-3-oxo-pentadecanoyl-ACP in the cytosol. 12-methyl-tridecanoyl-ACP:malonyl-[acyl-carrier-protein] C-acyltransferase (decarboxylating) (EC 2.3.1.0), encoded by peg.1547 and peg.1550.
- NADPH + H+ + 14-methyl-3-oxo-pentadecanoyl-ACP ⇌ NADP + 14-methyl-3-hydroxy-pentadecanoyl-ACP in the cytosol. 14-methyl-3-oxo-pentadecanoyl-ACP:NADP+ oxidoreductase (EC 1.1.1.0), encoded by (peg.1548) or (peg.1983).
- 14-methyl-3-hydroxy-pentadecanoyl-ACP ⇌ H2O + 14-methyl-trans-pentadec-2-enoyl-ACP in the cytosol. 14-methyl-3-hydroxy-pentadecanoyl-ACP hydro-lyase (EC 4.2.1.0), encoded by peg.103.
- NADH + H+ + 14-methyl-trans-pentadec-2-enoyl-ACP → NAD + 14-methyl-pentadecanoyl-ACP in the cytosol. 14-methyl-trans-pentadec-2-enoyl-ACP:NAD+ oxidoreductase (A-specific) (EC 1.3.1.0), encoded by peg.1769.
- NH3 [extracellular] ⇌ NH3 [cytosol]. Ammonia transport via diffusion, encoded by peg.306.
- H2O + Heme + Farnesyldiphosphate ⇌ PPi + hemeO in the cytosol. Heme O synthase (EC 2.5.1.-), encoded by peg.602.
- ATP + CoA + Propionate ⇌ ADP + Phosphate + Propionyl-CoA in the cytosol. Propanoate:CoA ligase (ADP-forming) (EC 6.2.1.13), encoded by peg.150.
- H2O [cytosol] + ATP [cytosol] + met-L-ala-L [extracellular] → ADP [cytosol] + Phosphate [cytosol] + H+ [cytosol] + met-L-ala-L [cytosol]. Dipeptide transport via ABC system (met-ala) (EC 3.A.1.5.-), encoded by peg.1765 and peg.1767 and peg.1768.
- H2O + H+ + met-L-ala-L ⇌ L-Alanine + L-Methionine in the cytosol. aminopeptidase, encoded by (peg.2028) or (peg.382) or (peg.408) or (peg.48).
- H2O + ala-L-Thr-L ⇌ L-Alanine + L-Threonine in the cytosol. aminopeptidase, encoded by (peg.2028) or (peg.382) or (peg.408) or (peg.48).
- H2O + Ala-Leu ⇌ L-Alanine + L-Leucine in the cytosol. aminopeptidase (EC 3.4.13.18), encoded by (peg.2028) or (peg.382) or (peg.408) or (peg.48).
- H2O + Ala-His ⇌ L-Alanine + L-Histidine in the cytosol. aminopeptidase (EC 3.4.13.18), encoded by (peg.2028) or (peg.382) or (peg.408) or (peg.48).
- H2O + Ala-Gln ⇌ L-Alanine + L-Glutamine in the cytosol. aminopeptidase (EC 3.4.13.18), encoded by (peg.2028) or (peg.382) or (peg.408) or (peg.48).
- H2O + L-alanylglycine ⇌ Glycine + L-Alanine in the cytosol. aminopeptidase (EC 3.4.13.18), encoded by (peg.2028) or (peg.382) or (peg.408) or (peg.48).
- H2O + Gly-Tyr ⇌ Glycine + L-Tyrosine in the cytosol. Gly-Try aminopeptidase (EC 3.4.11.2), encoded by (peg.2028) or (peg.382) or (peg.408) or (peg.48).
- H2O + Gly-Phe ⇌ Glycine + L-Phenylalanine in the cytosol. Gly-Phe aminopeptidase (EC 3.4.11.2), encoded by (peg.2028) or (peg.382) or (peg.408) or (peg.48).
- H2O + gly-asp-L ⇌ Glycine + L-Aspartate in the cytosol. aminopeptidase (EC 3.4.13.18), encoded by (peg.2028) or (peg.382) or (peg.408) or (peg.48).
- Glycine [extracellular] + Na+_Na [extracellular] ⇌ Glycine [cytosol] + Na+_Na [cytosol]. glycine reversible transport via sodium symport, encoded by peg.2800.
- H2O + Gly-Leu ⇌ Glycine + L-Leucine in the cytosol. Gly-Leu aminopeptidase (EC 3.4.11.2), encoded by (peg.2028) or (peg.382) or (peg.408) or (peg.48).
- H2O + Gly-Met ⇌ Glycine + L-Methionine in the cytosol. aminopeptidase (EC 3.4.13.18), encoded by (peg.2028) or (peg.382) or (peg.408) or (peg.48).
- H2O + Gly-Cys ⇌ Glycine + L-Cysteine in the cytosol. Gly-Cys aminopeptidase (EC 3.4.11.2), encoded by (peg.2028) or (peg.382) or (peg.408) or (peg.48).
- H2O + gly-glu-L ⇌ L-Glutamate + Glycine in the cytosol. aminopeptidase, encoded by (peg.2028) or (peg.382) or (peg.408) or (peg.48).
- L-Glutamate + H+ + L-3-Cyanoalanine → H2O + CO2 + gamma-Glutamyl-3-aminopropiononitrile in the cytosol. (5-Glutamyl)-peptide:amino-acid 5-glutamyltransferase (EC 2.3.2.2), encoded by peg.1410.
- H2O + GSH ⇌ L-Glutamate + Cys-Gly in the cytosol. glutathione hydralase (periplasmic) (EC 2.3.2.2), encoded by peg.1410.
- L-Glutamate + L-3-Cyanoalanine ⇌ H2O + gamma-Glutamyl-beta-cyanoalanine in the cytosol. (5-Glutamyl)-peptide:amino-acid 5-glutamyltransferase (EC 2.3.2.2), encoded by peg.1410.
- H2O + ala-L-glu-L ⇌ L-Glutamate + L-Alanine in the cytosol. aminopeptidase, encoded by (peg.2028) or (peg.382) or (peg.408) or (peg.48).
- 2-Oxoglutarate + 4-Hydroxy-L-glutamate ⇌ L-Glutamate + 4-Hydroxy-2-oxoglutarate in the cytosol. 4-Hydroxy-L-glutamate:2-oxoglutarate aminotransferase (EC 2.6.1.23), encoded by peg.1569.
- ATP + L-Glutamate + 10-Formyltetrahydrofolate → ADP + Phosphate + H+ + 10-Formyl-THF-L-glutamate in the cytosol. 10-Formyltetrahydrofolate:L-glutamate ligase (ADP-forming) (EC 6.3.2.12), encoded by peg.2008.
- H2O + ala-L-asp-L ⇌ L-Alanine + L-Aspartate in the cytosol. aminopeptidase (EC 3.4.13.18), encoded by (peg.2028) or (peg.382) or (peg.408) or (peg.48).
- ATP + L-Alanine + UDP-MurNAc → ADP + Phosphate + H+ + UDP-N-acetylmuramoyl-L-alanine in the cytosol. UDP-N-acetylmuramate:L-alanine ligase (ADP-forming) (EC 6.3.2.8), encoded by peg.1064.
- ATP + D-Glutamate + UDP-N-acetylmuramoyl-L-alanine → ADP + Phosphate + H+ + UDP-N-acetylmuramoyl-L-alanyl-D-glutamate in the cytosol. UDP-N-acetylmuramoyl-L-alanine:D-glutamate ligase(ADP-forming) (EC 6.3.2.9), encoded by peg.1061.
- L-Aspartate + Carbamoylphosphate → Phosphate + 2 H+ + N-Carbamoyl-L-aspartate in the cytosol. Carbamoyl-phosphate:L-aspartate carbamoyltransferase (EC 2.1.3.2), encoded by peg.2655.
- H2O + S-Dihydroorotate ⇌ H+ + N-Carbamoyl-L-aspartate in the cytosol. (S)-Dihydroorotate amidohydrolase (EC 3.5.2.3), encoded by (peg.1008) or (peg.2656).
- H2O + O2 + L-Aspartate → NH3 + H2O2 + Oxaloacetate in the cytosol. L-Aspartic acid:oxygen oxidoreductase (deaminating) (EC 1.4.3.2), encoded by peg.2272.
- H2O + Cys-Gly ⇌ Glycine + L-Cysteine in the cytosol. membrane alanyl aminopeptidase (EC 3.4.11.2), encoded by (peg.2028) or (peg.382) or (peg.408) or (peg.48).
- H2O + Gly-Gln ⇌ Glycine + L-Glutamine in the cytosol. aminopeptidase (EC 3.4.13.18), encoded by (peg.2028) or (peg.382) or (peg.408) or (peg.48).
- H2O + gly-asn-L ⇌ Glycine + L-Asparagine in the cytosol. aminopeptidase, encoded by (peg.2028) or (peg.382) or (peg.408) or (peg.48).
- H2O + O2 + Glycine → NH3 + H2O2 + Glyoxalate in the cytosol. Aminoacetic acid:oxygen oxidoreductase (deaminating) (EC 1.4.3.3), encoded by peg.1963.
- Glycolate + Ubiquinone-8 ⇌ Glyoxalate + Ubiquinol-8 in the cytosol. Glycolate oxidase, encoded by peg.765 and peg.767 and peg.768.
- H2O + 2 ATP + L-Glutamine + H2CO3 → 2 ADP + Phosphate + L-Glutamate + H+ + Carbamoylphosphate in the cytosol. Carbon-dioxide:L-glutamine amido-ligase (ADP-forming, (EC 6.3.5.5), encoded by peg.1126 and peg.1127.
- L-Glutamine + Glyceraldehyde3-phosphate + D-Ribulose5-phosphate → 3 H2O + Phosphate + Pyridoxal phosphate + L-Glutamate + 2 H+ in the cytosol. rxn05144, encoded by GAPFILLING.
- ATP + L-Tyrosine + L-Cysteine + 1-deoxy-D-xylulose5-phosphate → H2O + CO2 + PPi + AMP + L-Alanine + 4-Methyl-5--2-phosphoethyl-thiazole + 4-Hydroxy-benzylalcohol in the cytosol. thiazole phosphate synthesis, encoded by (peg.1164 and peg.2322 and peg.2323) or (peg.1300 and peg.2322 and peg.2323).
- H2O [cytosol] + ATP [cytosol] + gly-asp-L [extracellular] → ADP [cytosol] + Phosphate [cytosol] + H+ [cytosol] + gly-asp-L [cytosol]. Dipeptide transport via ABC system (gly-asp) (EC 3.6.3.23), encoded by peg.1765 and peg.1767 and peg.1768.
- H2O + Phosphatidylglycerophosphate dihexadec-9-enoyl → Phosphate + H+ + Phosphatidylglycerol dihexadec-9-enoyl in the cytosol. phosphatidylglycerol phosphate phosphatase (n-C16:1) (EC 3.1.3.27), encoded by peg.2082.
- H2O [cytosol] + ATP [cytosol] + Hg2+ [cytosol] → ADP [cytosol] + Phosphate [cytosol] + H+ [cytosol] + Hg2+ [extracellular]. Mercury (Hg+2) ABC transporter, encoded by (peg.2264) or (peg.2344).
- H2O [cytosol] + ATP [cytosol] + Ferrichrome [extracellular] → ADP [cytosol] + Phosphate [cytosol] + H+ [cytosol] + Ferrichrome [cytosol]. Ferrichrome ABC transport, encoded by peg.2189.
- 24 UDP-N-acetylglucosamine + Isoheptadecanoyllipoteichoic acid (n=24), linked, unsubstituted ⇌ 24 UDP + Isoheptadecanoyllipoteichoic acid (n=24), linked, N-acetyl-D-glucosamine in the cytosol. isoheptadecanoyl-lipoteichoic acid synthesis (n=24), linked, N-acetylglucosamine substituted (EC 2.7.8.-), encoded by peg.1969.
- H2O [cytosol] + ATP [cytosol] + Ala-Leu [extracellular] → ADP [cytosol] + Phosphate [cytosol] + H+ [cytosol] + Ala-Leu [cytosol]. Dipeptide transport via ABC system (ala-leu) (EC 3.6.3.23, 3.A.1.5.-), encoded by peg.1765 and peg.1767 and peg.1768.
- Sulfate [extracellular] + H+ [extracellular] ⇌ Sulfate [cytosol] + H+ [cytosol]. sulfate transport in via proton symport (EC 2.A.53.-.-), encoded by peg.2689.
- NADH + 2 H+ + 2 NO ⇌ H2O + NAD + Nitrous oxide in the cytosol. Nitrous-oxide:(acceptor) oxidoreductase (NO-forming) (EC 1.7.99.7), encoded by (peg.170 and peg.171) or (peg.323 and peg.324).
- NADH + Nitrous oxide → H2O + NAD + N2 in the cytosol. Nitrogen:(NAD) oxidoreductase (N2O-forming) (EC 1.7.99.6), encoded by peg.1389.
- H2O + Phosphatidylglycerophosphate ditetradecanoyl → Phosphate + H+ + Phosphatidylglycerol ditetradecanoyl in the cytosol. phosphatidylglycerol phosphate phosphatase (n-C14:0) (EC 3.1.3.27), encoded by peg.2082.
- NADH + 2 O2 + 2 NO ⇌ NAD + H+ + 2 Nitrate in the cytosol. nitric oxide, NAD(P)H2:oxygen oxidoreductase (EC 1.14.12.17), encoded by peg.1724.
- NADPH + 2 O2 + 2 NO ⇌ NADP + H+ + 2 Nitrate in the cytosol. nitric oxide, NADPH2:oxygen oxidoreductase (EC 1.14.12.17), encoded by peg.1724.
- H+ [extracellular] + Nitrate [extracellular] ⇌ H+ [cytosol] + Nitrate [cytosol]. nitrate transport in via proton symport, encoded by peg.1401 and peg.1402.
- 2 H+ [cytosol] + Nitrate [cytosol] + Menaquinol 8 [cytosol] ⇌ H2O [cytosol] + 2 H+ [extracellular] + Nitrite [cytosol] + Menaquinone 8 [cytosol]. Nitrate reductase (Menaquinol-8), encoded by (peg.1403 and peg.1404 and peg.1405 and peg.1406) or (peg.1678 and peg.1679).
- 3 NADH + 5 H+ + Nitrite → 2 H2O + 3 NAD + NH3 in the cytosol. ammonium-hydroxide:NADP+ oxidoreductase (EC 1.7.1.4), encoded by peg.1677 and peg.1678 and peg.1679.
- H2O + Cytochrome c3+ + NO ⇌ 2 H+ + Nitrite + Cytochrome c2+ in the cytosol. Ferrocytochrome-c:oxygen oxidoreductase (EC 1.7.2.1), encoded by peg.915.
- 2 H+ [cytosol] + Nitrate [cytosol] + Ubiquinol-8 [cytosol] ⇌ H2O [cytosol] + 2 H+ [extracellular] + Nitrite [cytosol] + Ubiquinone-8 [cytosol]. Nitrate reductase (Ubiquinol-8) (EC 1.7.99.4), encoded by (peg.1403 and peg.1404 and peg.1405 and peg.1406) or (peg.1679).
- 3 NADPH + 5 H+ + Nitrite → 2 H2O + 3 NADP + NH3 in the cytosol. ammonium-hydroxide:NAD(P)+ oxidoreductase (EC 1.7.1.4), encoded by peg.1677 and peg.1678.
- H+ [extracellular] + Nitrite [extracellular] ⇌ H+ [cytosol] + Nitrite [cytosol]. nitrite transport in via proton symport, encoded by peg.1401 and peg.1402.
- 0.5 O2 [cytosol] + 6 H+ [cytosol] + 2 Cytochrome c2+ [cytosol] ⇌ H2O [cytosol] + 4 H+ [extracellular] + 2 Cytochrome c3+ [cytosol]. cytochrome-c oxidase (H+/e- = 2) (EC 1.9.3.1), encoded by peg.557 and peg.558 and peg.562.
- Fumarate + Menaquinol 8 ⇌ Succinate + Menaquinone 8 in the cytosol. fumarate reductase (EC 1.3.99.1), encoded by peg.1182 and peg.1183 and peg.1184 and peg.1185.
- Succinate [extracellular] + H+ [extracellular] ⇌ Succinate [cytosol] + H+ [cytosol]. succinate transporter in/out via proton symport (EC 2.A.56.-.-), encoded by peg.27.
- Fumarate + 2-Demethylmenaquinol 8 ⇌ Succinate + 2-Demethylmenaquinone 8 in the cytosol. fumarate reductase (EC 1.3.99.1), encoded by peg.1182 and peg.1183 and peg.1184 and peg.1185.
- Succinate + Ubiquinone-8 ⇌ Fumarate + Ubiquinol-8 in the cytosol. succinate dehydrogenase (irreversible) (EC 1.3.99.1), encoded by peg.1182 and peg.1183 and peg.1184 and peg.1185.
- H+ [extracellular] + Fumarate [extracellular] ⇌ H+ [cytosol] + Fumarate [cytosol]. fumarate transport in/out via proton symport (EC 2.A.56.-.-), encoded by peg.27.
- NADH + H+ + 2-Demethylmenaquinone 8 → NAD + 2-Demethylmenaquinol 8 in the cytosol. NADH dehydrogenase (demethylmenaquinone-8 & 0 protons) (EC 1.6.5.2, 1.6.5.3), encoded by (peg.2151) or (peg.2728).
- DMSO + 2-Demethylmenaquinol 8 ⇌ H2O + Methyl sulfide + 2-Demethylmenaquinone 8 in the cytosol. Dimethyl sulfoxide reductase (Demethylmenaquinol 8), encoded by peg.332 and peg.333 and peg.334.
- DMSO + Menaquinol 8 ⇌ H2O + Methyl sulfide + Menaquinone 8 in the cytosol. Dimethyl sulfoxide reductase (Menaquinol 8), encoded by peg.332 and peg.333 and peg.334.
- NADH + H+ + Menaquinone 8 → NAD + Menaquinol 8 in the cytosol. NADH dehydrogenase (menaquinone-8 & 0 protons) (EC 1.6.5.3), encoded by (peg.2151) or (peg.2728).
- 0.5 O2 [cytosol] + 2 H+ [cytosol] + Menaquinol 8 [cytosol] → H2O [cytosol] + 2 H+ [extracellular] + Menaquinone 8 [cytosol]. cytochrome oxidase bd (menaquinol-8: 2 protons), encoded by (peg.1182) or (peg.1928 and peg.1929).
- Glycolate + Menaquinone 8 → Glyoxalate + Menaquinol 8 in the cytosol. Glycolate oxidase, encoded by peg.765 and peg.767 and peg.768.
- H+ + (CH3)3NO + Menaquinol 8 ⇌ H2O + (CH3)3N + Menaquinone 8 in the cytosol. Trimethylamine N-oxide reductase (menaquinol 8), encoded by peg.332 and peg.333 and peg.334.
- H+ + (CH3)3NO + 2-Demethylmenaquinol 8 ⇌ H2O + (CH3)3N + 2-Demethylmenaquinone 8 in the cytosol. Trimethylamine N-oxide reductase (demethylmenaquinol 8), encoded by peg.332 and peg.333 and peg.334.
- Glycolate + 2-Demethylmenaquinone 8 → Glyoxalate + 2-Demethylmenaquinol 8 in the cytosol. Glycolate oxidase, encoded by peg.765 and peg.767 and peg.768.
- S-Adenosyl-L-methionine + 2-Demethylmenaquinone 8 → S-Adenosyl-homocysteine + H+ + Menaquinone 8 in the cytosol. S-adenosylmethione:2-demethylmenaquinone methyltransferase, encoded by (peg.1428) or (peg.2362) or (peg.243).
- S-Adenosyl-homocysteine + H+ + 5-Methyltetrahydropteroyltri-L-glutamate ⇌ S-Adenosyl-L-methionine + Tetrahydropteroyltri-L-glutamate in the cytosol. Methyltransferase (EC 2.1.1.-), encoded by peg.2307.
- S-Adenosyl-L-methionine + S + Dethiobiotin → L-Methionine + H+ + BIOT + 5'-Deoxyadenosine in the cytosol. Biotin synthase (EC 2.8.1.6), encoded by peg.551.
- S-Adenosyl-L-methionine + 2-Octaprenyl-3-methyl-5-hydroxy-6-methoxy-1,4-benzoquinone ⇌ S-Adenosyl-homocysteine + Ubiquinone-8 in the cytosol. 3-demethylubiquinone-9 3-o-methyltransferase (EC 2.1.1.64), encoded by (peg.1076) or (peg.536).
- S-Dihydroorotate + Menaquinone 8 → Orotate + Menaquinol 8 in the cytosol. dihydroorotic acid (menaquinone-8) (EC 1.3.3.1), encoded by peg.574.
- PRPP + Orotate → PPi + Orotidylic acid in the cytosol. Orotidine-5'-phosphate:pyrophosphate phosphoribosyltransferase (EC 2.4.2.10), encoded by peg.362.
- H+ + Orotidylic acid → CO2 + UMP in the cytosol. Orotidine-5'-phosphate carboxy-lyase (EC 4.1.1.23), encoded by peg.588.
- ATP + UMP ⇌ ADP + UDP in the cytosol. ATP:nucleoside-phosphate phosphotransferase (EC 2.7.4.4), encoded by peg.51.
- Undecaprenylphosphate + UDPMurAc(oyl-L-Ala-D-gamma-Glu-L-Lys-D-Ala-D-Ala) ⇌ UMP + MurAc(oyl-L-Ala-D-gamma-Glu-L-Lys-D-Ala-D-Ala)-diphospho- undecaprenol in the cytosol. UDPMurAc(oyl-L-Ala-D-gamma-Glu-L-Lys-D-Ala-D-Ala):undecaprenyl- (EC 2.7.8.13), encoded by peg.1.
- UDP-N-acetylglucosamine + Undecaprenylphosphate ⇌ UMP + Undecaprenyl diphospho N-acetyl-glucosamine in the cytosol. UDP-N-acetylglucosamine:undecaprenylphosphate N-acetylglucosamine -1-phosphate transferase (EC 2.7.8.33), encoded by peg.1969.
- Undecaprenylphosphate + UDP-N-acetylmuramoyl-L-alanyl-D-glutamyl-6-carboxy-L-lysyl-D-alanyl- D-alanine ⇌ UMP + Undecaprenyl-diphospho-N-acetylmuramoyl-L-alanyl-D-glutamyl-meso-2-6-diaminopimeloyl-D-alanyl-D-alanine in the cytosol. UDPMurAc(oyl-L-Ala-D-gamma-Glu-L-Lys-D-Ala-D-Ala):undecaprenyl- (EC 2.7.8.13), encoded by peg.1.
- UDP-N-acetylglucosamine + Undecaprenyl-diphospho-N-acetylmuramoyl-L-alanyl-D-glutamyl-meso-2-6-diaminopimeloyl-D-alanyl-D-alanine ⇌ UDP + Undecaprenyl-diphospho-N-acetylmuramoyl--N-acetylglucosamine-L-ala-D-glu-meso-2-6-diaminopimeloyl-D-ala-D-ala in the cytosol. UDP-N-acetylglucosamine-N-acetylmuramyl-(pentapeptide)pyrophosphoryl-undecaprenol N-acetylglucosamine transferase (EC 2.4.1.227), encoded by peg.1063.
- ATP + NH3 + Undecaprenyl-diphospho-N-acetylmuramoyl--N-acetylglucosamine-L-ala-D-glu-meso-2-6-diaminopimeloyl-D-ala-D-ala → ADP + Phosphate + H+ + Undecaprenyl-diphospho-N-acetylmuramoyl-(N-acetylglucosamine)-L-alanyl-D-glutaminyl-meso-2,6-diaminopimeloyl-D-alanyl-D-alanine in the cytosol. Undecaprenyl-diphospho-N-acetylmuramoyl-(N-acetylglucosamine)- (EC 6.3.1.2), encoded by peg.2576.
- UDP-N-acetylglucosamine + MurAc(oyl-L-Ala-D-gamma-Glu-L-Lys-D-Ala-D-Ala)-diphospho- undecaprenol ⇌ UDP + Undecaprenyl-diphospho-N-acetylmuramoyl-(N-acetylglucosamine)-L-alanyl-gamma-D-glutamyl-L-lysyl-D-alanyl-D-alanine in the cytosol. UDP-N-acetylglucosamine-N-acetylmuramyl-(pentapeptide)pyrophosphoryl-undecaprenol N-acetylglucosamine transferase (EC 2.4.1.227), encoded by peg.1063.
- ATP + NH3 + Undecaprenyl-diphospho-N-acetylmuramoyl-(N-acetylglucosamine)-L-alanyl-gamma-D-glutamyl-L-lysyl-D-alanyl-D-alanine → ADP + Phosphate + H+ + Undecaprenyl-diphospho-N-acetylmuramoyl-(N-acetylglucosamine)-L-alanyl-D-isoglutaminyl-L-lysyl-D-alanyl-D-alanine in the cytosol. Undecaprenyl-diphospho-N-acetylmuramoyl-(N-acetylglucosamine)- (EC 6.3.1.2), encoded by peg.2576.
- 2 H+ [cytosol] + H2 [cytosol] + Menaquinone 8 [cytosol] → 2 H+ [extracellular] + Menaquinol 8 [cytosol]. Hydrogenase (menaquinone8: 2 protons) (EC 1.18.99.1), encoded by peg.1222 and peg.1225.
- 2 H+ [cytosol] + H2 [cytosol] + 2-Demethylmenaquinone 8 [cytosol] → 2 H+ [extracellular] + 2-Demethylmenaquinol 8 [cytosol]. Hydrogenase (Demethylmenaquinone-8: 2 protons) (EC 1.18.99.1), encoded by peg.1222 and peg.1225.
- ATP + GTP ⇌ AMP + Guanosine 5'-triphosphate,3'-diphosphate in the cytosol. ATP:GTP 3'-pyrophosphotransferase (EC 2.7.6.5), encoded by (peg.1855) or (peg.31).
- Mg_Mg [extracellular] → Mg_Mg [cytosol]. magnesium transport in/out via permease (no H+) (EC 1.A.35.-.-), encoded by peg.2579.
- NADPH + H+ + ALCTT ⇌ NADP + 2,3-Dihydroxy-isovalerate in the cytosol. 2,3-Dihydroxy-3-methylbutanoate:NADP+ oxidoreductase (isomerizing) (EC 1.1.1.86), encoded by peg.2105.
- 2,3-Dihydroxy-isovalerate → H2O + 3-Methyl-2-oxobutanoate in the cytosol. 2,3-Dihydroxy-3-methylbutanoate hydro-lyase (EC 4.2.1.9), encoded by GAPFILLING.
- H2O [cytosol] + ATP [cytosol] + Gly-Cys [extracellular] → ADP [cytosol] + Phosphate [cytosol] + Gly-Cys [cytosol]. Gly-Cys ABC transporters (EC 3.A.1.5.-), encoded by peg.1765 and peg.1767 and peg.1768.
- H2O [cytosol] + ATP [cytosol] + L-methionine R-oxide [extracellular] → ADP [cytosol] + Phosphate [cytosol] + H+ [cytosol] + L-methionine R-oxide [cytosol]. L-methionine R-oxide transport via ABC system, encoded by (peg.1189) or (peg.1997) or (peg.313).
- NADP + Protein dithiol ⇌ NADPH + H+ + Protein disulfide in the cytosol. NADPH:protein-disulfide oxidoreductase (EC 1.8.1.8), encoded by (peg.2632) or (peg.2808).
- H2O [cytosol] + ATP [cytosol] + 2 Citrate [extracellular] + fe3 [extracellular] → ADP [cytosol] + Phosphate [cytosol] + H+ [cytosol] + 2 Citrate [cytosol] + fe3 [cytosol]. iron (III) dicitrate transport via ABC system, encoded by peg.878.
- ATP + NH3 + Undecaprenyl-diphospho-N-acetylmuramoyl-(N-acetylglucosamine)-L-alanyl-D-glutamyl-L-lysyl-D-alanyl-D-alanine → ADP + Phosphate + H+ + Undecaprenyl-diphospho-N-acetylmuramoyl-(N-acetylglucosamine)-L-alanyl-D-glutaminyl-L-lysyl-D-alanyl-D-alanine in the cytosol. Undecaprenyl-diphospho-N-acetylmuramoyl-(N-acetylglucosamine)- (EC 6.3.1.2), encoded by peg.2576.
- H2O [cytosol] + ATP [cytosol] + L-alanylglycine [extracellular] → ADP [cytosol] + Phosphate [cytosol] + H+ [cytosol] + L-alanylglycine [cytosol]. Dipeptide transport via ABC system (ala-gly) (EC 3.6.3.23, 3.A.1.5.-), encoded by peg.1765 and peg.1767 and peg.1768.
- ATP + H2CO3 + AIR → ADP + Phosphate + H+ + 5'-Phosphoribosyl-4-carboxy-5-aminoimidazole in the cytosol. NCAIR synthetase and NCAIR mutase, encoded by peg.2734 and peg.2735.
- ADP [cytosol] + Phosphate [cytosol] + 4 H+ [extracellular] ⇌ H2O [cytosol] + ATP [cytosol] + 3 H+ [cytosol]. ATP synthase (four protons for one ATP) (EC 3.6.3.14, 7.1.2.2), encoded by (peg.1839) or (peg.2814 and peg.2815 and peg.2816 and peg.2817 and peg.2818 and peg.2819 and peg.2820 and peg.2821).
- H2O + Phosphatidylglycerophosphate dihexadecanoyl → Phosphate + H+ + Phosphatidylglycerol dihexadecanoyl in the cytosol. phosphatidylglycerol phosphate phosphatase (n-C16:0) (EC 3.1.3.27), encoded by peg.2082.
- ATP + Sedoheptulose7-phosphate ⇌ ADP + Sedoheptulose 1,7-bisphosphate in the cytosol. ATP:Sedoheptulose 7-phosphate 1-phosphotransferase (EC 2.7.1.11), encoded by peg.1502.
- ATP + 1,2-Diacyl-sn-glycerol dihexadecanoyl ⇌ ADP + 1,2-dihexadecanoyl-sn-glycerol 3-phosphate in the cytosol. diacylglycerol kinase (n-C16:0) (EC 2.7.1.107), encoded by peg.122.
- CTP + 1,2-dihexadecanoyl-sn-glycerol 3-phosphate ⇌ PPi + CDP-1,2-dihexadecanoylglycerol in the cytosol. CDP-diacylglycerol synthetase (n-C16:0) (EC 2.7.7.41), encoded by peg.54.
- L-Serine + CDP-1,2-dihexadecanoylglycerol → CMP + H+ + phosphatidylserine dihexadecanoyl in the cytosol. Phosphatidylserine syntase (n-C16:0) (EC 2.7.8.8), encoded by (peg.1482) or (peg.2103).
- 2 H+ + phosphatidylserine dihexadecanoyl ⇌ CO2 + phosphatidylethanolamine dihexadecanoyl in the cytosol. Phosphatidylserine decarboxylase (n-C16:0) (EC 4.1.1.65), encoded by peg.2104.
- H2O [cytosol] + ATP [cytosol] + Vitamin B12 [extracellular] → ADP [cytosol] + Phosphate [cytosol] + H+ [cytosol] + Vitamin B12 [cytosol]. Vitamin ABC transport, encoded by peg.1122.
- H2O + 4-(Phosphonooxy)-threonine → Phosphate + H+ + 4-Hydroxy-L-threonine in the cytosol. O-Phospho-4-hydroxy-L-threonine phospho-lyase (adding water) (EC 4.2.3.1), encoded by peg.230.
- H2O + Guanosine 3',5'-bis(diphosphate) → PPi + GDP in the cytosol. Guanosine-3',5'-bis(diphosphate) 3'-pyrophosphohydrolase (EC 3.1.7.2), encoded by peg.31.
- H2O [cytosol] + ATP [cytosol] + Cbl [extracellular] → ADP [cytosol] + Phosphate [cytosol] + H+ [cytosol] + Cbl [cytosol]. Cob(1)alamin transport via ABC system (EC 3.6.3.33), encoded by peg.1122 and peg.2795.
- 0.5 O2 [cytosol] + 2.5 H+ [cytosol] + Ubiquinol-8 [cytosol] → H2O [cytosol] + 2.5 H+ [extracellular] + Ubiquinone-8 [cytosol]. cytochrome oxidase bo3 (ubiquinol-8: 2.5 protons), encoded by (peg.1182) or (peg.1928 and peg.1929).
- H2O + Dianteisopentadecanoylphosphatidylglycerophosphate → Phosphate + H+ + Dianteisopentadecanoylphosphatidylglycerol in the cytosol. anteisopentadecanoyl-Phosphatidylglycerophosphate phosphohydrolase (EC 3.1.3.27), encoded by peg.2082.
- H2O [cytosol] + ATP [cytosol] + Phosphate [extracellular] ⇌ ADP [cytosol] + 2 Phosphate [cytosol] + H+ [cytosol]. Orthophosphate-ABC transport (EC 3.6.3.27, 3.A.1.7.-, 7.3.2.1), encoded by (peg.1419) or (peg.1137).
- H+ + hexadecanoyl-acp + Malonyl-acyl-carrierprotein- → CO2 + ACP + 3-Oxooctodecanoyl-ACP in the cytosol. 3-Oxooctodecanoyl-ACP:malonyl-[acyl-carrier-protein] C-acyltransferase (decarboxylating) (EC 2.3.1.0), encoded by peg.1547 and peg.1550.
- NADPH + H+ + 3-Oxooctodecanoyl-ACP ⇌ NADP + 3-Hydroxyoctodecanoyl-ACP in the cytosol. 3-Hydroxyoctodecanoyl-ACP:NADP+ oxidoreductase (EC 1.1.1.0), encoded by (peg.1548) or (peg.1983).
- 3-Hydroxyoctodecanoyl-ACP ⇌ H2O + trans-Octodec-2-enoyl-ACP in the cytosol. trans-Octodec-2-enoyl-ACP hydro-lyase (EC 4.2.1.0), encoded by peg.103.
- NADH + H+ + trans-Octodec-2-enoyl-ACP → NAD + Octodecanoyl-ACP in the cytosol. trans-Octodec-2-enoyl-ACP:NAD+ oxidoreductase (A-specific) (EC 1.3.1.0), encoded by peg.1769.
- H2O [cytosol] + ATP [cytosol] + Gly-Met [extracellular] → ADP [cytosol] + Phosphate [cytosol] + H+ [cytosol] + Gly-Met [cytosol]. Dipeptide transport via ABC system (gly-met) (EC 3.6.3.23, 3.A.1.5.-), encoded by peg.1765 and peg.1767 and peg.1768.
- H2O + UDP-glucose → Glucose-1-phosphate + UMP in the cytosol. UDPglucose pyrophosphohydrolase (EC 3.6.1.8), encoded by peg.1306.
- CTP + Glucose-1-phosphate ⇌ PPi + CDP-glucose in the cytosol. CTP:D-glucose-1-phosphate cytidylyltransferase (EC 2.7.7.33), encoded by peg.1978.
- CDP-glucose → H2O + CDP-4-dehydro-6-deoxy-D-glucose in the cytosol. CDPglucose 4,6-hydro-lyase (EC 4.2.1.45), encoded by peg.1977.
- Phosphate + H+ + Glycogen ⇌ Glucose-1-phosphate + glycogen(n-1) in the cytosol. cpd00155 phosphorylase, encoded by peg.2212.
- Glucose-1-phosphate ⇌ D-glucose-6-phosphate in the cytosol. alpha-D-Glucose 1-phosphate 1,6-phosphomutase (EC 5.4.2.5), encoded by GAPFILLING.